AGORA2 Salmonella enterica subsp enterica serovar Agona str 26 F 98: Pentose phosphate pathway
Organism: Salmonella enterica subsp enterica serovar Agona str 26 F 98
30 reactions and 55 genes.

1. 5-dehydro-D-gluconate reductase (5DGLCNR), EC 1.1.1.69
   5-Dehydro-D-gluconate + H+ + NADPH ⇌ D-gluconate + NADP+  (cytosol)
   Genes: (SA26_RS15225 or SA26_RS12665) or (WP_000125688.1 or WP_000998688.1)
   MetaNetX MNXR7181

2. D-Glucono-1,5-lactone lactonohydrolase (G15LACH), EC 3.1.1.17
   Gluconolactone + H2O ⇌ D-gluconate + H+  (cytosol)
   Genes: WP_000210991.1
   MetaNetX MNXR5689

3. Gluconate dehydratase (GLCND), EC 4.2.1.39
   D-gluconate → 2-Dehydro-3-deoxy-D-gluconate + H2O  (cytosol)
   Genes: WP_001273722.1 or SA26_RS20960
   MetaNetX MNXR7637

4. gluconokinase (GNK), EC 2.7.1.12
   ATP + D-gluconate → 6-Phospho-D-gluconate + ADP + H+  (cytosol)
   Genes: (SA26_RS15215 or WP_000108340.1 or SA26_RS25255) or (WP_000108340.1 or SA26_RS25255 or SA26_RS15215)
   Rhea 19436; KEGG R01737; MetaNetX MNXR100390

5. 6-phosphogluconate dehydratase (EDD), EC 4.2.1.12
   6-Phospho-D-gluconate → 2-Dehydro-3-deoxy-D-gluconate 6-phosphate + H2O  (cytosol)
   Genes: 1265681.3.429_2.peg
   MetaNetX MNXR1874

6. 2-dehydro-3-deoxy-phosphogluconate aldolase (EDA), EC 4.1.2.14
   2-Dehydro-3-deoxy-D-gluconate 6-phosphate → Glyceraldehyde 3-phosphate + Pyruvate  (cytosol)

7. Transaldolase (TALA), EC 2.2.1.2
   Glyceraldehyde 3-phosphate + Sedoheptulose 7-phosphate ⇌ D-Erythrose 4-phosphate + D-Fructose 6-phosphate  (cytosol)
   Genes: 1265681.3.3638_41.peg or 1265681.3.4313_41.peg
   KEGG R01827; MetaNetX MNXR104715

8. Sedoheptulose 1,7-bisphosphate D-glyceraldehyde-3-phosphate-lyase (FBA3), EC 4.1.2.13
   Sedoheptulose 1,7-bisphosphate ⇌ Dihydroxyacetone phosphate + D-Erythrose 4-phosphate  (cytosol)
   Genes: SA26_RS24595 or SA26_RS05905
   MetaNetX MNXR2186

9. Transketolase (TKT2), EC 2.2.1.1
   D-Erythrose 4-phosphate + D-xylulose 5-phosphate(2-) ⇌ D-Fructose 6-phosphate + Glyceraldehyde 3-phosphate  (cytosol)
   Genes: 1265681.3.3764_44.peg or 1265681.3.3765_43.peg or 1265681.3.3836_42.peg or 1265681.3.4311_42.peg or 1265681.3.4312_42.peg
   KEGG R01830; MetaNetX MNXR104869

10. D-xylulose-5-phosphate:thiamin diphosphate glycolaldehydetransferase (TDPGAT)
   H+ + Thiamine diphosphate + D-xylulose 5-phosphate(2-) ⇌ alpha,beta-Dihydroxyethyl-ThDP + Glyceraldehyde 3-phosphate  (cytosol)
   Genes: WP_000006778.1

11. Transketolase (TKT1), EC 2.2.1.1
   alpha-D-Ribose 5-phosphate + D-xylulose 5-phosphate(2-) ⇌ Glyceraldehyde 3-phosphate + Sedoheptulose 7-phosphate  (cytosol)
   Genes: 1265681.3.3764_44.peg or 1265681.3.3765_43.peg or 1265681.3.3836_42.peg or 1265681.3.4311_42.peg or 1265681.3.4312_42.peg
   MetaNetX MNXR104868

12. ATPSedoheptulose 7-phosphate 1-phosphotransferase (PFK_3), EC 2.7.1.11
   ATP + Sedoheptulose 7-phosphate → ADP + H+ + Sedoheptulose 1,7-bisphosphate  (cytosol)
   Genes: SA26_RS11880
   MetaNetX MNXR4174

13. Phosphogluconate Dehydrogenase (GND), EC 1.1.1.351, 1.1.1.44
   6-Phospho-D-gluconate + NADP+ → CO2 + NADPH + D-ribulose 5-phosphate(2-)  (cytosol)
   Genes: 1265681.3.2240_18.peg
   Rhea 10119; KEGG R01528; MetaNetX MNXR100389

14. Ribulose 5-Phosphate 3-Epimerase (RPE), EC 5.1.3.1
   D-ribulose 5-phosphate(2-) ⇌ D-xylulose 5-phosphate(2-)  (cytosol)
   Genes: (SA26_RS26275 or WP_000816286.1 or SA26_RS11965) or (WP_001747576.1 or SA26_RS17345)
   KEGG R01529; MetaNetX MNXR104083

15. Ribose-5-Phosphate Isomerase (RPI), EC 5.3.1.6
   alpha-D-Ribose 5-phosphate ⇌ D-ribulose 5-phosphate(2-)  (cytosol)
   Genes: SA26_RS24620 or WP_000189741.1
   MetaNetX MNXR104084

16. Deoxyribokinase (DRBK), EC 2.7.1.15
   ATP + 2-deoxy-D-ribose → 2-deoxy-D-ribose 5-phosphate(2-) + ADP + H+  (cytosol)
   Genes: WP_000350272.1 or WP_000844730.1 or SA26_RS25905 or SA26_RS21915 or WP_001520529.1
   Rhea 30874; KEGG R02750; MetaNetX MNXR97781

17. Deoxyribose-Phosphate Aldolase (DRPA), EC 4.1.2.4
   2-deoxy-D-ribose 5-phosphate(2-) → Acetaldehyde + Glyceraldehyde 3-phosphate  (cytosol)
   Rhea 12824; KEGG R01066; MetaNetX MNXR97787

18. 2-Deoxy-D-Ribose 1-Phosphate 1, 5-Phosphomutase Ec:5.4.2.7 (r0570)
   2-Deoxy-D-ribose 1-phosphate ⇌ 2-deoxy-D-ribose 5-phosphate(2-)  (cytosol)
   Genes: (WP_000816454.1 or SA26_RS23480) or SA26_RS15940
   MetaNetX MNXR4396

19. glucose 6-phosphate dehydrogenase (G6PDH2)
   D-Glucose 6-phosphate + NADP+ → 6-phospho-D-glucono-1,5-lactone + H+ + NADPH  (cytosol)
   Genes: SA26_RS09270 or (WP_000301711.1 or WP_000240837.1)

20. 6-Phosphogluconolactonase (PGL), EC 3.1.1.31
   6-phospho-D-glucono-1,5-lactone + H2O → 6-Phospho-D-gluconate + H+  (cytosol)
   Genes: 1265681.3.4273_32.peg
   Rhea 12559; KEGG R02035; MetaNetX MNXR102539

21. Glucose dehydrogenase (ubiquinone-8 as acceptor), periplasmatic (GLCDepp)
   D-glucose [periplasm] + H2O [periplasm] + Ubiquinone-8 [cytosol] → D-gluconate [periplasm] + H+ [periplasm] + Ubiquinol-8 [cytosol]

22. ATP:Sedoheptulose 1-Phosphotransferase (HMR_9800), EC 2.7.1.3
   Sedoheptulose + ATP ⇌ Sedoheptulose 1-phosphate + ADP + H+  (cytosol)
   Genes: SA26_RS08815
   KEGG R03819

23. L-idonate 5-dehydrogenase (IDOND), EC 1.1.1.264
   5-Dehydro-D-gluconate + H+ + NADH ⇌ L-Idonate + NAD+  (cytosol)
   Genes: (SA26_RS15220 or SA26_RS12675 or WP_000453362.1 or WP_001131634.1) or (SA26_RS12675 or SA26_RS15220 or WP_000453362.1 or WP_001131634.1)
   MetaNetX MNXR21918

24. L-indonate 5-dehydrogenase (NADP) (IDOND2), EC 1.1.1.264
   5-Dehydro-D-gluconate + H+ + NADPH → L-Idonate + NADP+  (cytosol)
   Genes: (WP_001131634.1 or WP_000453362.1 or SA26_RS15220 or SA26_RS12675) or (WP_001131634.1 or WP_000453362.1 or SA26_RS15220 or SA26_RS12675)
   MetaNetX MNXR6719

25. Phosphopentomutase (PPM), EC 5.4.2.-, 5.4.2.2, 5.4.2.7
   alpha-D-Ribose 1-phosphate ⇌ alpha-D-Ribose 5-phosphate  (cytosol)
   Genes: (SA26_RS23480 or WP_000816454.1) or SA26_RS15940
   MetaNetX MNXR103115

26. Phosphoribosylpyrophosphate Synthetase (PRPPS), EC 2.7.6.1
   ATP + alpha-D-Ribose 5-phosphate ⇌ AMP + H+ + 5-Phospho-alpha-D-ribose 1-diphosphate  (cytosol)
   Genes: (WP_001518537.1 or SA26_RS13235) or WP_000226841.1
   MetaNetX MNXR103215

27. Ribokinase (RBK), EC 2.7.1.15
   ATP + D-ribose → ADP + H+ + alpha-D-Ribose 5-phosphate  (cytosol)
   Genes: SA26_RS21915 or SA26_RS25905 or WP_000844730.1 or WP_000350272.1 or WP_001520529.1
   MetaNetX MNXR103431

28. D-Ribulokinase (RBK_D), EC 2.7.1.47
   ATP + D-ribulose → ADP + H+ + D-ribulose 5-phosphate(2-)  (cytosol)
   Genes: (WP_000951827.1 or SA26_RS20510) or (WP_001182167.1 or SA26_RS17045)

29. L-ribulokinase (L-ribulose) (RBK_L1), EC 2.7.1.16
   ATP + L-Ribulose → ADP + H+ + L-Ribulose 5-phosphate  (cytosol)
   Genes: SA26_RS20510 or WP_000951827.1
   MetaNetX MNXR5448

30. Xylulokinase (XYLK), EC 2.7.1.17
   ATP + D-xylulose → ADP + H+ + D-xylulose 5-phosphate(2-)  (cytosol)
   Genes: SA26_RS19340
   KEGG R01639; MetaNetX MNXR105255

Genes: SA26_RS15225, SA26_RS12665, WP_000125688.1, WP_000998688.1, WP_000350272.1, WP_000844730.1, SA26_RS25905, SA26_RS21915, WP_001520529.1, 1265681.3.429_2.peg, SA26_RS24595, SA26_RS05905, WP_000210991.1, SA26_RS09270, WP_000301711.1, WP_000240837.1, WP_001273722.1, SA26_RS20960, 1265681.3.2240_18.peg, SA26_RS15215, WP_000108340.1, SA26_RS25255, SA26_RS08815, SA26_RS15220, SA26_RS12675, WP_000453362.1, WP_001131634.1, SA26_RS11880, 1265681.3.4273_32.peg, SA26_RS23480, WP_000816454.1, SA26_RS15940, WP_001518537.1, SA26_RS13235, WP_000226841.1, WP_000951827.1, SA26_RS20510, WP_001182167.1, SA26_RS17045, SA26_RS26275, WP_000816286.1, SA26_RS11965, WP_001747576.1, SA26_RS17345, SA26_RS24620, WP_000189741.1, 1265681.3.3638_41.peg, 1265681.3.4313_41.peg, WP_000006778.1, 1265681.3.3764_44.peg, 1265681.3.3765_43.peg, 1265681.3.3836_42.peg, 1265681.3.4311_42.peg, 1265681.3.4312_42.peg, SA26_RS19340